Nucleotide sugar metabolism in Escherichia coli DEC4B
Subsystem of AGORA2 Escherichia coli DEC4B, a genome-scale metabolic model of Escherichia coli DEC4B, version 2.01. It holds 6 reactions and 11 genes.

reaction | equation | compartment | EC | gene rule | PMID
GTP:alpha-D-glucose-1-phosphate guanylyltransferase | D-Glucose 1-phosphate + GTP + H+ → GDP-glucose + Diphosphate | cytosol | - | WP_000011613.1 or BC31_RS21830 | -
CDP-3,6-dideoxy-D-glucose 2-epimerase | CDP-3,6-dideoxy-D-glucose ⇌ CDP-3,6-dideoxy-D-mannose | cytosol | - | BC31_RS04565 or WP_000866672.1 | -
ADP:glucose-1-phosphate adenylyltransferase | ADP + D-Glucose 1-phosphate + H+ ⇌ ADP alpha-D-glucoside(2-) + phosphate | cytosol | - | WP_001090366.1 | -
Glucose-1-Phosphate Thymidylyltransferase | dTTP + D-Glucose 1-phosphate + H+ → dTDP-glucose(2-) + Diphosphate | cytosol | 2.7.7.24 | WP_000676061.1 or BC31_RS04550 | -
DTDPglucose 4, 6-Dehydratase | dTDP-glucose(2-) → dTDP-4-dehydro-6-deoxy-alpha-D-glucose(2-) + H2O | cytosol | 4.2.1.46 | WP_001226597.1 or BC31_RS04555 | -
ATP:D-ribose-5-phosphate 1-phosphotransferase | ATP + alpha-D-Ribose 5-phosphate ⇌ ADP + H+ + D-Ribose 1,5-bisphosphate | cytosol | - | WP_000068079.1 or BC31_RS00715 | -